One subsystem of AGORA2 Escherichia coli 2730450, a genome-scale metabolic model of Escherichia coli 2730450, version 2.01: 81 reactions and 70 genes.

- AMP + ATP <=> 2 ADP in the cytosol. Adenylate Kinase (EC 2.7.4.3), encoded by 1116006.3.798_17.peg. Rhea 12976; KEGG R00127; MetaNetX MNXR95450.
- AMP + triphosphate(5-) <=> ADP + Diphosphate in the cytosol. adenylate kinase (Inorganic triphosphate) (EC 2.7.4.3), encoded by WP_001220233.1 or EC2730450_RS04175. MetaNetX MNXR480.
- AMP + GTP <=> ADP + GDP in the cytosol. Adentylate Kinase (GTP) (EC 2.7.4.10, 2.7.4.4), encoded by 1116006.3.798_17.peg. MetaNetX MNXR95452.
- ATP => 3,5-cyclic AMP(1-) + Diphosphate in the cytosol. Adenylate Cyclase (EC 4.6.1.1), encoded by (EC2730450_RS18235 or WP_001738618.1 or EC2730450_RS22450) or (EC2730450_RS22450 or WP_001738618.1 or EC2730450_RS18235). Rhea 15392; KEGG R00089; MetaNetX MNXR95444.
- 3,5-cyclic AMP(1-) + H2O => AMP + H+ in the cytosol. 3, 5-Cyclic-Nucleotide Phosphodiesterase (EC 3.1.4.17, 3.1.4.53), encoded by EC2730450_RS18125. Rhea 25280; KEGG R00191; MetaNetX MNXR95886.
- ADPribose + H2O => AMP + 2 H+ + alpha-D-Ribose 5-phosphate in the cytosol. ADPribose Diphosphatase (EC 3.6.1.13), encoded by EC2730450_RS18135. MetaNetX MNXR95480.
- AMP + H2O => Adenine + alpha-D-Ribose 5-phosphate in the cytosol. AMP nucleosidase (EC 3.2.2.4), encoded by WP_001060221.1 or EC2730450_RS12255. MetaNetX MNXR68363.
- Adenine + H2O + H+ => Hypoxanthine + Ammonium in the cytosol. adenine deaminase (EC 3.5.4.2), encoded by EC2730450_RS21735 or WP_001065718.1. Rhea 23691; KEGG R01244; MetaNetX MNXR95443.
- H2O + Hypoxanthine + NAD+ => H+ + NADH + Xanthine in the cytosol. hypoxanthine dehydrogenase (EC 1.17.1.4), encoded by EC2730450_RS03210 or EC2730450_RS16745 or EC2730450_RS16750 or EC2730450_RS16755. Rhea 24673; KEGG R01768; MetaNetX MNXR100747.
- phosphate + xanthosine <=> alpha-D-Ribose 1-phosphate + Xanthine in the cytosol. Purine-Nucleoside Phosphorylase (Xanthosine) (EC 2.4.2.-, 2.4.2.1), encoded by EC2730450_RS25985 or EC2730450_RS14350 or (WP_000084573.1 or WP_000224879.1). Rhea 27641; KEGG R02297; MetaNetX MNXR103349.
- Adenosine + phosphate <=> Adenine + alpha-D-Ribose 1-phosphate in the cytosol. Purine-Nucleoside Phosphorylase (Adenosine) (EC 2.4.2.1), encoded by EC2730450_RS25985 or EC2730450_RS14350 or (WP_000084573.1 or WP_000224879.1). Rhea 27645; KEGG R01561; MetaNetX MNXR103343.
- P(1),P(4)-bis(5-adenosyl) tetraphosphate(4-) + H2O => 2 ADP + 2 H+ in the cytosol. Ap4A hydrolase (EC 3.6.1.41), encoded by EC2730450_RS01840. MetaNetX MNXR734.
- H2O + adenosine 3,5-bismonophosphate(4-) => AMP + phosphate in the cytosol. 3, 5-Bisphosphate Nucleotidase (EC 3.1.3.7, 3.1.3.97), encoded by EC2730450_RS24515. Rhea 10043; KEGG R00188; MetaNetX MNXR96321.
- 3,5-Cyclic nucleotide + H2O <=> Nucleoside 5-phosphate in the cytosol. 3,5-Cyclic-nucleotide 5-nucleotidohydrolase, encoded by EC2730450_RS18125.
- ATP + Cytidine => ADP + CMP + H+ in the cytosol. ATPcytidine 5-Phosphotransferase (EC 2.7.1.213, 2.7.1.48), encoded by EC2730450_RS12645 or WP_001295424.1 or (WP_001394715.1 or EC2730450_RS16500). Rhea 24677; KEGG R00513; MetaNetX MNXR97041.
- Cytidine + GTP => CMP + GDP + H+ in the cytosol. cytidine kinase (GTP) (EC 2.7.1.213, 2.7.1.48), encoded by EC2730450_RS12645 or WP_001295424.1 or (WP_001394715.1 or EC2730450_RS16500). Rhea 28165; KEGG R00517; MetaNetX MNXR97042.
- ATP + CMP <=> ADP + CDP in the cytosol. Cytidylate Kinase (CMP) (EC 2.7.4.14, 2.7.4.25), encoded by WP_001394030.1 or EC2730450_RS06460. Rhea 11603; KEGG R00512; MetaNetX MNXR97047.
- AMP + CTP <=> ADP + CDP in the cytosol. adenylate kinase (CTP), encoded by 1116006.3.798_17.peg.
- ATP + CDP <=> ADP + CTP in the cytosol. Nucleoside-Diphosphate Kinase (ATP:CDP) (EC 2.7.4.6), encoded by EC2730450_RS14905 or WP_000963837.1. Rhea 25240; KEGG R00570; MetaNetX MNXR101936.
- CTP + H2O + H+ => Ammonium + UTP in the cytosol. dCTP deaminase (EC 3.5.4.13), encoded by EC2730450_RS12640. MetaNetX MNXR82167.
- ATP + Ammonium + UTP => ADP + CTP + 2 H+ + phosphate in the cytosol. CTP Synthase (NH3) (EC 6.3.4.2), encoded by EC2730450_RS16370 or (EC2730450_RS18830 or WP_000207680.1). Rhea 16600; KEGG R00571; MetaNetX MNXR96944.
- CTP + Reduced thioredoxin => dCTP + H2O + Oxidized thioredoxin in the cytosol. ribonucleoside-triphosphate reductase (CTP) (EC 1.17.4.2), encoded by EC2730450_RS24615. KEGG R02022; MetaNetX MNXR104076.
- AMP + dCTP <=> ADP + dCDP in the cytosol. adenylate kinase (dCTP), encoded by 1116006.3.798_17.peg.
- ATP + dCMP <=> ADP + dCDP in the cytosol. Cytidylate Kinase (dCMP) (EC 2.7.4.13, 2.7.4.14, 2.7.4.25), encoded by WP_001394030.1 or EC2730450_RS06460. Rhea 25097; KEGG R01665; MetaNetX MNXR97053.
- ATP + dCDP <=> ADP + dCTP in the cytosol. Nucleoside-Diphosphate Kinase (ATP:dCDP) (EC 2.7.4.6), encoded by EC2730450_RS14905 or WP_000963837.1. Rhea 27681; KEGG R02326; MetaNetX MNXR101939.
- dCTP + H2O + H+ => dUTP + Ammonium in the cytosol. dCTP deaminase (EC 3.5.4.13), encoded by EC2730450_RS12640. Rhea 22683; KEGG R02325; MetaNetX MNXR97201.
- AMP + dUTP <=> ADP + dUDP in the cytosol. adenylate kinase (dUTP), encoded by 1116006.3.798_17.peg.
- ATP + dUDP <=> ADP + dUTP in the cytosol. Nucleoside-Diphosphate Kinase (ATP:dUDP) (EC 2.7.4.6), encoded by EC2730450_RS14905 or WP_000963837.1. Rhea 28585; KEGG R02331; MetaNetX MNXR101938.
- ATP + dUMP <=> ADP + dUDP in the cytosol. ATP:dUMP Phosphotransferase (EC 3.2.1.18), encoded by EC2730450_RS21635 or EC2730450_RS23890 or WP_001375563.1. MetaNetX MNXR70065.
- Cytidine + UTP => CMP + H+ + UDP in the cytosol. UTPcytidine 5-phosphotransferase (EC 2.7.1.48), encoded by EC2730450_RS12645 or WP_001295424.1 or (EC2730450_RS16500 or WP_001394715.1). MetaNetX MNXR73672.
- ATP + UDP <=> ADP + UTP in the cytosol. Nucleoside-Diphosphate Kinase (ATP:UDP) (EC 2.7.4.6), encoded by 1116006.3.2919_16.peg. Rhea 25101; KEGG R00156; MetaNetX MNXR101935.
- Reduced thioredoxin + UTP => dUTP + H2O + Oxidized thioredoxin in the cytosol. ribonucleoside-triphosphate reductase (UTP) (EC 1.17.4.2), encoded by EC2730450_RS24615. KEGG R02023; MetaNetX MNXR104079.
- AMP + UTP <=> ADP + UDP in the cytosol. Uridine triphosphate:AMP phosphotransferase (EC 2.7.4.10), encoded by 1116006.3.798_17.peg. MetaNetX MNXR73615.
- CDP + Reduced thioredoxin => dCDP + H2O + Oxidized thioredoxin in the cytosol. Ribonucleoside-Diphosphate Reductase (CDP) (EC 1.17.4.1), encoded by EC2730450_RS13530 or (EC2730450_RS15840 and EC2730450_RS15830 and EC2730450_RS15835) or EC2730450_RS13525. KEGG R02024; MetaNetX MNXR104064.
- ATP + dGMP <=> ADP + dGDP in the cytosol. Deoxyguanylate Kinase (dGMP:ATP) (EC 2.7.4.12, 2.7.4.13, 2.7.4.8), encoded by (EC2730450_RS21635 or EC2730450_RS23890 or WP_001375563.1) or (EC2730450_RS23890 or EC2730450_RS21635 or WP_001375563.1). Rhea 12700; KEGG R02090; MetaNetX MNXR97320.
- AMP + dGTP <=> ADP + dGDP in the cytosol. adenylate kinase (dGTP), encoded by 1116006.3.798_17.peg.
- ATP + dGDP <=> ADP + dGTP in the cytosol. Nucleoside-Diphosphate Kinase (ATP:dGDP) (EC 2.7.4.6), encoded by EC2730450_RS14905 or WP_000963837.1. Rhea 27693; KEGG R01857; MetaNetX MNXR96118.
- ATP + Deoxyuridine => ADP + dUMP + H+ in the cytosol. Deoxyuridine Kinase (ATP:Deoxyuridine) (EC 2.7.1.145, 2.7.1.21), encoded by (EC2730450_RS08200 or WP_000068089.1) or WP_001173676.1. Rhea 28209; KEGG R02099; MetaNetX MNXR97817.
- dUMP + 5,10-Methylenetetrahydrofolate => 7,8-Dihydrofolate + dTMP in the cytosol. Thymidylate Synthase (EC 2.1.1.45), encoded by 1116006.3.3263_20.peg. KEGG R02101; MetaNetX MNXR104889.
- ATP + dTMP => ADP + dTDP in the cytosol. DTMP Kinase (EC 2.7.4.12, 2.7.4.13, 2.7.4.9), encoded by EC2730450_RS07465 or WP_001257000.1. Rhea 13520; KEGG R02094; MetaNetX MNXR97804.
- AMP + dTTP <=> ADP + dTDP in the cytosol. adenylate kinase (dTTP), encoded by 1116006.3.798_17.peg.
- ATP + dTDP <=> ADP + dTTP in the cytosol. Nucleoside-Diphosphate Kinase (ATP:dTDP) (EC 2.7.4.6), encoded by EC2730450_RS14905 or WP_000963837.1. Rhea 27685; KEGG R02093; MetaNetX MNXR101937.
- Deoxyuridine + phosphate <=> 2-Deoxy-D-ribose 1-phosphate + uracil in the cytosol. Deoxyuridine Phosphorylase (EC 2.4.2.1, 2.4.2.2, 2.4.2.3, 2.4.2.4), encoded by EC2730450_RS25985 or (WP_000224879.1 or WP_000084573.1). Rhea 22827; KEGG R02484; MetaNetX MNXR97818.
- Guanosine 3-diphosphate 5-triphosphate + H2O => H+ + phosphate + Guanosine 3,5-bis(diphosphate) in the cytosol. guanosine-5-triphosphate,3-diphosphate diphosphatase (EC 3.6.1.40), encoded by EC2730450_RS22305 or WP_001299253.1. MetaNetX MNXR69191.
- H2O + Guanosine 3,5-bis(diphosphate) => GDP + Diphosphate in the cytosol. guanosine-3,5-bis(diphosphate) 3-diphosphatase (EC 3.1.7.2), encoded by EC2730450_RS16390 or EC2730450_RS21645. MetaNetX MNXR69771.
- H2O + Inosine => Hypoxanthine + D-ribose in the cytosol. Inosine hydrolase (EC 3.2.2.8), encoded by EC2730450_RS01715 or EC2730450_RS13150. MetaNetX MNXR69281.
- ATP + GDP <=> ADP + GTP in the cytosol. Nucleoside-Diphosphate Kinase (ATP:GDP) (EC 2.7.4.6), encoded by EC2730450_RS14905 or WP_000963837.1. Rhea 27689; KEGG R00330; MetaNetX MNXR96119.
- ATP + dIDP <=> ADP + dITP(4-) in the cytosol. Nucleoside-Diphosphate Kinase (ATP:DIDP) (EC 2.7.4.6), encoded by WP_000963837.1. Rhea 30942; KEGG R03530; MetaNetX MNXR101934.
- ATP + Nucleoside phosphate <=> ADP + Nucleoside diphosphate in the cytosol. ATP:nucleoside-phosphate phosphotransferase, encoded by WP_001375563.1 or EC2730450_RS23890 or EC2730450_RS21635.
- dAMP(2-) + H2O => 2-deoxyadenosine + phosphate in the cytosol. 5-Nucleotidase (dAMP) (EC 3.1.3.5, 3.1.3.89), encoded by EC2730450_RS04205. Rhea 29374; KEGG R02088; MetaNetX MNXR102036.
- 2-deoxyadenosine + H2O + H+ => Deoxyinosine + Ammonium in the cytosol. Deoxyadenosine Deaminase (EC 3.5.4.4), encoded by EC2730450_RS10445 or WP_000567490.1. Rhea 28193; KEGG R02556; MetaNetX MNXR97076.
- AMP + H2O => Adenosine + phosphate in the cytosol. 5-Nucleotidase (AMP) (EC 3.1.3.5), encoded by EC2730450_RS04205. Rhea 29378; KEGG R00183; MetaNetX MNXR102037.
- Adenosine + ATP => ADP + AMP + H+ in the cytosol. Adenosine Kinase (EC 2.7.1.20, 2.7.1.74), encoded by WP_001269520.1 or EC2730450_RS02105. Rhea 20827; KEGG R00185; MetaNetX MNXR95456.
- dGMP + H2O => Deoxyguanosine + phosphate in the cytosol. 5-Nucleotidase (dGMP) (EC 3.1.3.5, 3.1.3.89), encoded by EC2730450_RS04205. Rhea 29382; KEGG R01968; MetaNetX MNXR102038.
- 3,5-cyclic GMP(1-) + H2O => GMP + H+ in the cytosol. 3, 5-Cyclic-Nucleotide Phosphodiesterase (EC 3.1.4.17, 3.1.4.35), encoded by EC2730450_RS18125. Rhea 16960; KEGG R01234; MetaNetX MNXR100078.
- ATP + GMP <=> ADP + GDP in the cytosol. Guanylate Kinase (GMP:ATP) (EC 2.7.4.8), encoded by (WP_001375563.1 or EC2730450_RS21635 or EC2730450_RS23890) or (WP_001375563.1 or EC2730450_RS23890 or EC2730450_RS21635). Rhea 20783; KEGG R00332; MetaNetX MNXR100144.
- dATP + GMP <=> dADP + GDP in the cytosol. guanylate kinase (GMPdATP) (EC 2.7.4.8), encoded by EC2730450_RS23890 or EC2730450_RS21635 or WP_001375563.1. MetaNetX MNXR69139.
- AMP + dATP <=> ADP + dADP in the cytosol. adenylate kinase (dATP), encoded by 1116006.3.798_17.peg.
- ATP + dADP <=> ADP + dATP in the cytosol. Nucleoside-Diphosphate Kinase (ATP:dADP) (EC 2.7.4.6), encoded by EC2730450_RS14905 or WP_000963837.1. Rhea 27677; KEGG R01137; MetaNetX MNXR101940.
- ATP + dAMP(2-) <=> ADP + dADP in the cytosol. ATP:AMP Phosphotransferase Ec:2.7.4.11, encoded by EC2730450_RS04175 or WP_001220233.1. MetaNetX MNXR68634.
- GMP + 2 H+ + NADPH => IMP + NADP+ + Ammonium in the cytosol. GMP Reductase (EC 1.7.1.7), encoded by 1116006.3.384.peg. Rhea 17188; KEGG R01134; MetaNetX MNXR100382.
- L-aspartate + GTP + IMP => N6-(1,2-Dicarboxyethyl)-AMP + GDP + 2 H+ + phosphate in the cytosol. Adenylosuccinate Synthase (EC 6.3.4.4), encoded by 1116006.3.4822.peg. Rhea 15756; KEGG R01135; MetaNetX MNXR95495.
- H2O + IMP + NAD+ => H+ + NADH + Xanthosine 5-phosphate in the cytosol. IMP Dehydrogenase (EC 1.1.1.205), encoded by 1116006.3.2907_19.peg. Rhea 11711; KEGG R01130; MetaNetX MNXR100830.
- ATP + L-glutamine + H2O + Xanthosine 5-phosphate => AMP + L-glutamate + GMP + 2 H+ + Diphosphate in the cytosol. GMP Synthase (EC 6.3.5.2), encoded by 1116006.3.2908_17.peg. Rhea 11683; KEGG R01231; MetaNetX MNXR100384.
- GMP + H2O => Guanosine + phosphate in the cytosol. 5-Nucleotidase (GMP) (EC 3.1.3.5), encoded by EC2730450_RS04205. Rhea 27717; KEGG R01227; MetaNetX MNXR100381.
- Guanosine + H2O => Guanine + D-ribose in the cytosol. Guanosine ribohydrolase (EC 3.2.2.1), encoded by EC2730450_RS01715 or EC2730450_RS13150. MetaNetX MNXR69180.
- ATP + Guanosine => ADP + GMP + H+ in the cytosol. guanosine kinase (EC 2.7.1.73), encoded by EC2730450_RS04190. MetaNetX MNXR2817.
- Guanosine + H2O + H+ <=> Ammonium + xanthosine in the cytosol. Guanosine Aminohydrolase (EC 3.5.4.15), encoded by EC2730450_RS12450. KEGG R02145; MetaNetX MNXR105466.
- H2O + xanthosine => D-ribose + Xanthine in the cytosol. Xanthosine hydrolase (EC 3.2.2.8), encoded by EC2730450_RS13150 or EC2730450_RS01715. MetaNetX MNXR70077.
- H2O + Xanthosine 5-phosphate => phosphate + xanthosine in the cytosol. 5-Nucleotidase (XMP) (EC 3.1.3.5), encoded by EC2730450_RS04205. Rhea 28533; KEGG R02719; MetaNetX MNXR102029.
- ADP + Reduced thioredoxin => dADP + H2O + Oxidized thioredoxin in the cytosol. Ribonucleoside-Diphosphate Reductase (ADP) (EC 1.17.4.1), encoded by EC2730450_RS13530 or (EC2730450_RS15830 and EC2730450_RS15840 and EC2730450_RS15835) or EC2730450_RS13525. KEGG R02017; MetaNetX MNXR104060.
- GDP + Reduced thioredoxin => dGDP + H2O + Oxidized thioredoxin in the cytosol. Ribonucleoside-Diphosphate Reductase (GDP) (EC 1.17.4.1), encoded by EC2730450_RS13530 or (EC2730450_RS15830 and EC2730450_RS15840 and EC2730450_RS15835) or EC2730450_RS13525. KEGG R02019; MetaNetX MNXR104062.
- Reduced thioredoxin + UDP => dUDP + H2O + Oxidized thioredoxin in the cytosol. Ribonucleoside-Diphosphate Reductase (UDP) (EC 1.17.4.1), encoded by EC2730450_RS13530 or (EC2730450_RS15835 and EC2730450_RS15840 and EC2730450_RS15830) or EC2730450_RS13525. KEGG R02018; MetaNetX MNXR104066.
- ATP + Reduced thioredoxin => dATP + H2O + Oxidized thioredoxin in the cytosol. ribonucleoside-triphosphate reductase (ATP) (EC 1.17.4.2), encoded by EC2730450_RS24615. KEGG R02014; MetaNetX MNXR104070.
- GTP + Reduced thioredoxin => dGTP + H2O + Oxidized thioredoxin in the cytosol. ribonucleoside-triphosphate reductase (GTP) (EC 1.17.4.2), encoded by EC2730450_RS24615. KEGG R02020; MetaNetX MNXR104073.
- ATP + H+ + sulfate => 5-adenylyl sulfate(2-) + Diphosphate in the cytosol. Sulfate Adenylyltransferase (EC 2.7.7.4), encoded by 1116006.3.3177_9.peg or 1116006.3.3178_10.peg. KEGG R00529; MetaNetX MNXR104240.
- 5-adenylyl sulfate(2-) + ATP => ADP + H+ + Phosphoadenosine phosphosulfate in the cytosol. Adenylyl-Sulfate Kinase (EC 2.7.1.25), encoded by 1116006.3.3176.peg. Rhea 24155; KEGG R00509; MetaNetX MNXR95159.
- ATP + Thymidine => ADP + dTMP + H+ in the cytosol. Thymidine Kinase (ATP:Thymidine) (EC 2.7.1.145, 2.7.1.21), encoded by (WP_000068089.1 or EC2730450_RS08200) or WP_001173676.1. KEGG R01567; MetaNetX MNXR104885.
- ATP + UMP <=> ADP + UDP in the cytosol. UMP Kinase (EC 2.7.4.14, 2.7.4.22, 2.7.4.4), encoded by (WP_001220233.1 or EC2730450_RS04175) or (EC2730450_RS21635 or EC2730450_RS23890 or WP_001375563.1). KEGG R00158; MetaNetX MNXR105118.
- Cytidine + ITP(3-) => CMP + H+ + IDP(3-) in the cytosol. ITPcytidine 5-phosphotransferase (EC 2.7.4.14), encoded by (EC2730450_RS06460 or WP_001394030.1) or (EC2730450_RS16500 or WP_001394715.1). MetaNetX MNXR73711.
- ATP + IDP(3-) <=> ADP + ITP(3-) in the cytosol. Nucleoside-Diphosphate Kinase (ATP:IDP) (EC 2.7.4.6), encoded by EC2730450_RS14905 or WP_000963837.1. Rhea 30350; KEGG R00722; MetaNetX MNXR101941.

Subsystem: Nucleotide interconversion